Thiamine metabolism in Bifidobacterium pseudocatenulatum
Subsystem of 28026.0 (lanl/friendlyNets), a genome-scale metabolic model of Bifidobacterium pseudocatenulatum. It holds 9 reactions and 8 genes.
The model file names no subsystems; reactions are grouped by the subsystem or pathway that their identifiers have in BiGG, VMH, KEGG or MetaCyc, so a group may be only a fragment of its pathway.

- ATP + Thiamin → TPP + AMP + H+ in the cytosol. ATP:thiamine diphosphotransferase (EC 2.7.6.2), encoded by QTL81161.1.
- H2O + Thiamin → 4-Methyl-5--2-hydroxyethyl-thiazole + H+ + Toxopyrimidine in the cytosol. Thiamin hydrolase (EC 3.5.99.2), encoded by QTL82602.1 or QTL82547.1.
- Toxopyrimidine + ATP → 4-Amino-5-phosphomethyl-2-methylpyrimidine + ADP + H+ in the cytosol. ATP:4-amino-5-hydroxymethyl-2-methylpyrimidine 5-phosphotransferase (EC 2.7.1.49), encoded by QTL81230.1.
- ATP + H+ + 4-Amino-5-phosphomethyl-2-methylpyrimidine → ADP + 4-Amino-2-methyl-5-diphosphomethylpyrimidine in the cytosol. ATP:4-amino-2-methyl-5-phosphomethylpyrimidine phosphotransferase (EC 2.7.4.7), encoded by QTL81230.1.
- 4-Methyl-5--2-phosphoethyl-thiazole + 4-Amino-2-methyl-5-diphosphomethylpyrimidine → Thiamine phosphate + PPi in the cytosol. 2-methyl-4-amino-5-hydroxymethylpyrimidine-diphosphate:4-methyl-5-(2-phosphoethyl)-thiazole 2-methyl-4-aminopyridine-5-methenyltransferase (EC 2.5.1.3), encoded by QTL81229.1.
- 2-(2-Carboxy-4-methylthiazol-5-yl)ethyl phosphate + 2 H+ + 4-Amino-2-methyl-5-diphosphomethylpyrimidine → CO2 + PPi + Thiamine phosphate in the cytosol. thiamine-phosphate diphosphorylase (EC 2.5.1.3), encoded by QTL81229.1.
- S-Adenosyl-L-methionine + AIR ⇌ CO + Formate + L-Methionine + H+ + 4-Amino-5-phosphomethyl-2-methylpyrimidine + 5'-Deoxyadenosine in the cytosol. thiC (gene name) (EC 4.1.99.17), encoded by QTL82393.1.
- ATP + 4-Methyl-5--2-hydroxyethyl-thiazole → ADP + H+ + 4-Methyl-5--2-phosphoethyl-thiazole in the cytosol. ATP:4-methyl-5-(2-hydroxyethyl)-thiazole 2-phosphotransferase (EC 2.7.1.50), encoded by QTL81228.1.
- Pyruvate + H+ + Glyceraldehyde3-phosphate → CO2 + 1-deoxy-D-xylulose5-phosphate in the cytosol. 1-Deoxy-D-xylulose-5-phosphate pyruvate-lyase (carboxylating) (EC 2.2.1.7), encoded by QTL82487.1.